Organism: Mus musculus
Category: Metabolic

Description:
A triglyceride (TG, triacylglycerol, TAG, or triacylglyceride) is an ester derived from glycerol and three fatty acids. Triglycerides are the main constituents of body fat in humans and other animals, as well as vegetable fat. They are also present in the blood to enable the bidirectional transference of adipose fat and blood glucose from the liver, and are a major component of human skin oils (Wikipedia). De novo biosynthesis of triglycerides is also known as the phosphatidic acid pathway, and it is mainly associated with the liver and adipose tissue. All membrane-localized enzymes are coloured dark green in the image. First, dihydroxyacetone phosphate (or glycerone phosphate) from glycolysis is used by the cytosolic enzyme glycerol-3-phosphate dehydrogenase [NAD(+)] to synthesize sn-glycerol 3-phosphate. Second, the mitochondrial outer membrane enzyme glycerol-3-phosphate acyltransferase esterifies an acyl-group to the sn-1 position of sn-glycerol 3-phosphate to form 1-acyl-sn-glycerol 3-phosphate (lysophosphatidic acid or LPA). The next three steps are localized to the endoplasmic reticulum membrane. The enzyme 1-acyl-sn-glycerol-3-phosphate acyltransferase converts LPA into phosphatidic acid (1,2-diacyl-sn-glycerol 3-phosphate) by esterifying an acyl-group to the sn-2 position of the glycerol backbone. Next, magnesium-dependent phosphatidate phosphatase catalyzes the conversion of phosphatidic acid into diacylglycerol. Last, the enzyme diacylglycerol O-acyltransferase synthesizes triacylglycerol from diacylglycerol and a fatty acyl-CoA.

Proteins:
Diacylglycerol O-acyltransferase 1 (Dgat1, Q9Z2A7); Glycerol-3-phosphate acyltransferase 1, mitochondrial (Gpam, Q61586); Phosphatidate phosphatase LPIN1 (Lpin1, Q91ZP3); 1-acyl-sn-glycerol-3-phosphate acyltransferase beta (Agpat2, Q8K3K7); Glycerol-3-phosphate dehydrogenase [NAD(+)], cytoplasmic (Gpd1, P13707)

Metabolites:
Adrenoyl-CoA; Coenzyme A; DG(14:1(9Z)/18:0/0:0); Dihydroxyacetone phosphate; Glycerol 3-phosphate; Hydrogen Ion; LPA(14:1(9Z)/0:0); Myristoleoyl-CoA; NAD; NADH; PA(14:1(9Z)/18:0); Phosphate; Stearoyl-CoA; TG(14:1(9Z)/18:0/22:4(7Z,10Z,13Z,16Z)); Water

Reactions and transport:
1. NADH + Dihydroxyacetone phosphate + Hydrogen Ion => NAD + Glycerol 3-phosphate; catalysed by Glycerol-3-phosphate dehydrogenase [NAD(+)], cytoplasmic (Gpd1)
2. Myristoleoyl-CoA + Glycerol 3-phosphate => Coenzyme A + LPA(14:1(9Z)/0:0); catalysed by Glycerol-3-phosphate acyltransferase 1, mitochondrial (Gpam)
3. Transport: LPA(14:1(9Z)/0:0) [Mitochondrial Outer Membrane] => LPA(14:1(9Z)/0:0) [Endoplasmic Reticulum Membrane]
4. Stearoyl-CoA + LPA(14:1(9Z)/0:0) => Coenzyme A + PA(14:1(9Z)/18:0); catalysed by 1-acyl-sn-glycerol-3-phosphate acyltransferase beta (Agpat2)
5. Water + PA(14:1(9Z)/18:0) => DG(14:1(9Z)/18:0/0:0) + Phosphate; catalysed by Phosphatidate phosphatase LPIN1 (Lpin1)
6. DG(14:1(9Z)/18:0/0:0) + Adrenoyl-CoA => Coenzyme A + TG(14:1(9Z)/18:0/22:4(7Z,10Z,13Z,16Z)); catalysed by Diacylglycerol O-acyltransferase 1 (Dgat1)

Linked pathways:
Glycolysis via Dihydroxyacetone phosphate

Pathway: De Novo Triacylglycerol Biosynthesis TG(14:1(9Z)/18:0/22:4(7Z,10Z,13Z,16Z)) (SMP0064461, PW065471)